Cardiolipin Biosynthesis CL(i-12:0/i-20:0/a-15:0/i-20:0) (SMP0053697, PW054605)

Organism: Homo sapiens
Category: Disease

Steps:
1. NADH + Dihydroxyacetone phosphate + Hydrogen Ion => NAD + Glycerol 3-phosphate; catalysed by Glycerol-3-phosphate dehydrogenase [NAD(+)], cytoplasmic (GPD1)
2. Isododecanoyl-CoA + Glycerol 3-phosphate => Coenzyme A + LPA(i-12:0/0:0); catalysed by Glycerol-3-phosphate acyltransferase 1, mitochondrial (GPAM)
3. LPA(i-12:0/0:0) + Isoeicosanoyl-CoA => Coenzyme A + PA(i-12:0/i-20:0); catalysed by 1-acyl-sn-glycerol-3-phosphate acyltransferase epsilon (AGPAT5)
4. Cytidine triphosphate + PA(i-12:0/i-20:0) => CDP-DG(i-12:0/i-20:0) + Pyrophosphate; catalysed by Phosphatidate cytidylyltransferase 2 (CDS2); EC 2.7.7.41
5. CDP-DG(i-12:0/i-20:0) + Glycerol 3-phosphate => Cytidine monophosphate + PGP(i-12:0/i-20:0); catalysed by CDP-diacylglycerol--glycerol-3-phosphate 3-phosphatidyltransferase, mitochondrial (PGS1); EC 2.7.8.5
6. Water + PGP(i-12:0/i-20:0) => Phosphate + PG(i-12:0/i-20:0); catalysed by Phosphatidylglycerophosphatase and protein-tyrosine phosphatase 1 (PTPMT1)
7. CDP-DG(a-15:0/i-20:0) + PG(i-12:0/i-20:0) => CL(i-12:0/i-20:0/a-15:0/i-20:0) + Cytidine monophosphate; catalysed by Cardiolipin synthase (CRLS1)

Linked pathways:
Glycolysis via Dihydroxyacetone phosphate

Proteins:
Phosphatidate cytidylyltransferase 2 (CDS2, O95674); Cardiolipin synthase (CRLS1, Q9UJA2); CDP-diacylglycerol--glycerol-3-phosphate 3-phosphatidyltransferase, mitochondrial (PGS1, Q32NB8); Glycerol-3-phosphate acyltransferase 1, mitochondrial (GPAM, Q9HCL2); Glycerol-3-phosphate dehydrogenase [NAD(+)], cytoplasmic (GPD1, P21695); Phosphatidylglycerophosphatase and protein-tyrosine phosphatase 1 (PTPMT1, Q8WUK0); 1-acyl-sn-glycerol-3-phosphate acyltransferase epsilon (AGPAT5, Q9NUQ2)

Metabolites:
CDP-DG(a-15:0/i-20:0); CDP-DG(i-12:0/i-20:0); CL(i-12:0/i-20:0/a-15:0/i-20:0); Coenzyme A; Cytidine monophosphate; Cytidine triphosphate; Dihydroxyacetone phosphate; Glycerol 3-phosphate; Hydrogen Ion; Isododecanoyl-CoA; Isoeicosanoyl-CoA; LPA(i-12:0/0:0); NAD; NADH; PA(i-12:0/i-20:0); PG(i-12:0/i-20:0); PGP(i-12:0/i-20:0); Phosphate; Pyrophosphate; Water

Summary:
Cardiolipin (CL) is an important component of the inner mitochondrial membrane where it constitutes about 20% of the total lipid composition. It is essential for the optimal function of numerous enzymes that are involved in mitochondrial energy metabolism. (Wikipedia) Cardiolipin biosynthesis occurs mainly in the mitochondria, but there also exists an alternative synthesis route for CDP-diacylglycerol that takes place in the endoplasmic reticulum. This second route may supplement this pathway. All membrane-localized enzymes are coloured dark green in the image. First, dihydroxyacetone phosphate (or glycerone phosphate) from glycolysis is used by the cytosolic enzyme glycerol-3-phosphate dehydrogenase [NAD(+)] to synthesize sn-glycerol 3-phosphate. Second, the mitochondrial outer membrane enzyme glycerol-3-phosphate acyltransferase esterifies an acyl-group to the sn-1 position of sn-glycerol 3-phosphate to form 1-acyl-sn-glycerol 3-phosphate (lysophosphatidic acid or LPA). Third, the enzyme 1-acyl-sn-glycerol-3-phosphate acyltransferase converts LPA into phosphatidic acid (PA or 1,2-diacyl-sn-glycerol 3-phosphate) by esterifying an acyl-group to the sn-2 position of the glycerol backbone. PA is then transferred to the inner mitochondrial membrane to continue cardiolipin synthesis. Fourth, magnesium-dependent phosphatidate cytidylyltransferase catalyzes the conversion of PA into CDP-diacylglycerol. Fifth, CDP-diacylglycerol--glycerol-3-phosphate 3-phosphatidyltransferase synthesizes phosphatidylglycerophosphate (PGP). Sixth, phosphatidylglycerophosphatase and protein-tyrosine phosphatase dephosphorylates PGP to form phosphatidylglycerol (PG). Last, cardiolipin synthase catalyzes the synthesis of cardiolipin by transferring a phosphatidyl group from a second CDP-diacylglycerol to PG. It requires a divalent metal cation cofactor. Newly synthesized cardiolipins undergo remodeling, a process carried out by the enzyme tafazzin. A mutated tafazzin gene disrupts this post-synthetic remodeling and causes Barth syndrome (BTHS), an X-linked human disease (PMID: 16973164). BTHS patients seem to lack acyl specificity and consequently, many potential cardiolipin species can exist (PMID: 16226238).

References:
PMID 16678169, PMID 21173190, PMID 22409430, PMID 18238778, PMID 16460752, PMID 24549054, PMID 7772607, PMID 14702039, PMID 17974005